Pathway: Metabolic pathways - Thermofilum pendens (part 2 of 2)
KEGG pathway tpe01100
Organism: Thermofilum pendens (Prokaryotes > Archaea > Thermoproteota > Thermofilum)
Projected from a reference pathway through KEGG orthologs, so not all of it need apply to this organism.

Further reactions
* IMP <=> Xanthosine 5'-phosphate. IMP + NAD+ + H2O <=> Xanthosine 5'-phosphate + NADH + H+ (R01130, EC 1.1.1.205). Catalysed by IMP dehydrogenase: Tpen_1064.
* 1D-myo-Inositol 3-phosphate <=> myo-Inositol. 1D-myo-Inositol 3-phosphate + H2O <=> myo-Inositol + Orthophosphate (R01187, EC 3.1.3.25). Catalysed by myo-inositol-1(or 4)-monophosphatase: Tpen_0200.
* (S)-1-Pyrroline-5-carboxylate <=> L-Proline. L-Proline + NADP+ <=> (S)-1-Pyrroline-5-carboxylate + NADPH + H+ (R01251, EC 1.5.1.2). Catalysed by pyrroline-5-carboxylate reductase: Tpen_1839.
* 3'-Phosphoadenylyl sulfate <=> Sulfite. Thioredoxin + 3'-Phosphoadenylyl sulfate <=> Thioredoxin disulfide + Sulfite + Adenosine 3',5'-bisphosphate (R02021, EC 1.8.4.8). Catalysed by phosphoadenosine phosphosulfate reductase: Tpen_0665.
* UDP-alpha-D-galactose <=> UDP-glucose. UDP-glucose <=> UDP-alpha-D-galactose (R00291, EC 5.1.3.2). Catalysed by UDP-glucose 4-epimerase: Tpen_0031, Tpen_1169.
* (S)-1-Pyrroline-5-carboxylate <=> L-Proline. L-Proline + NAD+ <=> (S)-1-Pyrroline-5-carboxylate + NADH + H+ (R01248, EC 1.5.1.2). Catalysed by pyrroline-5-carboxylate reductase: Tpen_1839.
* 4-Amino-5-hydroxymethyl-2-methylpyrimidine diphosphate + 4-Methyl-5-(2-phosphooxyethyl)thiazole <=> Thiamin monophosphate. 4-Amino-5-hydroxymethyl-2-methylpyrimidine diphosphate + 4-Methyl-5-(2-phosphooxyethyl)thiazole <=> Diphosphate + Thiamin monophosphate (R03223, EC 2.5.1.3). Catalysed by thiamine-phosphate diphosphorylase: Tpen_1312.
* Phenylpyruvate <=> L-Phenylalanine. L-Phenylalanine + 2-Oxoglutarate <=> Phenylpyruvate + L-Glutamate (R00694, EC 2.6.1.1). Catalysed by aspartate aminotransferase: Tpen_0081, Tpen_0255, Tpen_1417, Tpen_1664.
* 4-Aminobutanoate <=> Succinate semialdehyde. 4-Aminobutanoate + 2-Oxoglutarate <=> Succinate semialdehyde + L-Glutamate (R01648, EC 2.6.1.19). Catalysed by 4-aminobutyrate aminotransferase: Tpen_0539.
* O-Acetyl-L-serine + Hydrogen sulfide <=> L-Cysteine. O-Acetyl-L-serine + Hydrogen sulfide <=> L-Cysteine + Acetate (R00897, EC 2.5.1.47, 2.5.1.65). Catalysed by cysteine synthase: Tpen_1395; cysteine synthase / O-phosphoserine sulfhydrylase / cystathionine beta-synthase: Tpen_1605.
* UDP-N-acetyl-alpha-D-glucosamine <=> UDP-N-acetyl-D-mannosamine (R00420, EC 5.1.3.14). Catalysed by UDP-N-acetylglucosamine 2-epimerase (non-hydrolysing): Tpen_1715.
* Ubiquinone + NADH + H+ => Ubiquinol + NAD+. Ubiquinone + NADH + H+ + 4 H+ <=> Ubiquinol + NAD+ + 4 H+ (R11945, EC 7.1.1.2). Catalysed by NADH-quinone oxidoreductase subunit A: Tpen_1078; NADH-quinone oxidoreductase subunit B: Tpen_1079; NADH-quinone oxidoreductase subunit C: Tpen_1080; NADH-quinone oxidoreductase subunit D: Tpen_1081; NADH-quinone oxidoreductase subunit H: Tpen_1073, Tpen_1082; NADH-quinone oxidoreductase subunit I: Tpen_1083; NADH-quinone oxidoreductase subunit J: Tpen_1084; NADH-quinone oxidoreductase subunit K: Tpen_1085; NADH-quinone oxidoreductase subunit L: Tpen_1076, Tpen_1087; NADH-quinone oxidoreductase subunit M: Tpen_1086; NADH-quinone oxidoreductase subunit N: Tpen_1077, Tpen_1088; NAD(P)H-quinone oxidoreductase subunit 4L: Tpen_1075.
* D-Ribose 5-phosphate <=> 5-Phospho-alpha-D-ribose 1-diphosphate. ATP + D-Ribose 5-phosphate <=> AMP + 5-Phospho-alpha-D-ribose 1-diphosphate (R01049, EC 2.7.6.1). Catalysed by ribose-phosphate pyrophosphokinase: Tpen_0317, Tpen_0386.
* (Glc)3 (GlcNAc)2 (Man)9 (PP-Dol)1 + Protein asparagine <=> Dolichyl diphosphate + (Glc)3 (GlcNAc)2 (Man)9 (Asn)1. Protein asparagine + G00008 <=> Dolichyl diphosphate + G00009 (R05976, EC 2.4.99.18). Catalysed by dolichyl-diphosphooligosaccharide---protein glycosyltransferase: Tpen_0640.
* ADP + Orthophosphate <=> ATP + H2O. ATP + H2O <=> ADP + Orthophosphate (R00086, EC 3.6.1.15). Catalysed by nucleoside-triphosphatase: Tpen_1005.
* 3-Oxostearoyl-[acp] <=> (3R)-3-Hydroxyoctadecanoyl-[acyl-carrier protein]. 3-Oxostearoyl-[acp] + NADPH + H+ <=> (3R)-3-Hydroxyoctadecanoyl-[acyl-carrier protein] + NADP+ (R07763, EC 1.1.1.100). Catalysed by 3-oxoacyl-[acyl-carrier protein] reductase: Tpen_1821.
* Retinol <=> Retinal. Retinol + NAD+ <=> Retinal + NADH + H+ (R02124, EC 1.1.1.1). Catalysed by alcohol dehydrogenase: Tpen_1516.
* 3-Oxopropanoate <=> beta-Alanine. beta-Alanine + 2-Oxoglutarate <=> 3-Oxopropanoate + L-Glutamate (R00908, EC 2.6.1.19). Catalysed by 4-aminobutyrate aminotransferase: Tpen_0539.
* 2-Oxoglutarate <=> L-Glutamate. 2 L-Glutamate + NADP+ <=> L-Glutamine + 2-Oxoglutarate + NADPH + H+ (R00114, EC 1.4.1.13). Catalysed by glutamate synthase (NADPH) small chain: Tpen_1766.
* 2-Oxoglutarate <=> L-Glutamate. L-Glutamate + NAD+ + H2O <=> 2-Oxoglutarate + Ammonia + NADH + H+ (R00243, EC 1.4.1.3). Catalysed by glutamate dehydrogenase (NAD(P)+): Tpen_0843.
* 2-Hydroxy-3-oxopropanoate <=> 2-Dehydro-3-deoxy-D-glucarate. 2-Hydroxy-3-oxopropanoate + Pyruvate <=> 2-Dehydro-3-deoxy-D-glucarate (R03277, EC 4.1.2.20). Catalysed by 2-dehydro-3-deoxyglucarate aldolase: Tpen_1624.
* (4R)-4-Hydroxy-2-oxoglutarate <=> L-erythro-4-Hydroxyglutamate. L-erythro-4-Hydroxyglutamate + 2-Oxoglutarate <=> (4R)-4-Hydroxy-2-oxoglutarate + L-Glutamate (R05052, EC 2.6.1.1). Catalysed by aspartate aminotransferase: Tpen_0081, Tpen_0255, Tpen_1417, Tpen_1664.
* Glyoxylate <=> Glycolate. Glycolate + Acceptor <=> Glyoxylate + Reduced acceptor (R00476, EC 1.1.99.14). Catalysed by glycolate dehydrogenase iron-sulfur subunit: Tpen_1371.
* Ammonia <=> Carbamoyl phosphate. ATP + Ammonia + HCO3- <=> ADP + Carbamoyl phosphate + H2O (R00150, EC 2.7.2.2). Catalysed by carbamate kinase: Tpen_0172.
* Acetate <=> Acetyl-CoA. ATP + Acetate + CoA <=> ADP + Acetyl-CoA + Orthophosphate (R00229, EC 6.2.1.13). Catalysed by acetate---CoA ligase (ADP-forming) subunit alpha: Tpen_0336; acetate---CoA ligase (ADP-forming) subunit beta: Tpen_0109; acetate---CoA ligase (ADP-forming): Tpen_0602.
* Acetate <=> Acetyl adenylate. ATP + Acetate <=> Diphosphate + Acetyl adenylate (R00316, EC 6.2.1.1). Catalysed by acetyl-CoA synthetase: Tpen_0893, Tpen_1611.
* Acetyl adenylate <=> Acetyl-CoA. Acetyl adenylate + CoA <=> AMP + Acetyl-CoA (R00236, EC 6.2.1.1). Catalysed by acetyl-CoA synthetase: Tpen_0893, Tpen_1611.
* Acetyl phosphate <=> Acetate. Acetyl phosphate + H2O <=> Acetate + Orthophosphate (R00317, EC 3.6.1.7). Catalysed by acylphosphatase: Tpen_1052.
* L-Cysteate <=> 3-Sulfopyruvate. L-Cysteate + 2-Oxoglutarate <=> 3-Sulfopyruvate + L-Glutamate (R02433, EC 2.6.1.1). Catalysed by aspartate aminotransferase: Tpen_0081, Tpen_0255, Tpen_1417, Tpen_1664.
* 3-Sulfinylpyruvate <=> 3-Sulfino-L-alanine. 3-Sulfino-L-alanine + 2-Oxoglutarate <=> 3-Sulfinylpyruvate + L-Glutamate (R02619, EC 2.6.1.1). Catalysed by aspartate aminotransferase: Tpen_0081, Tpen_0255, Tpen_1417, Tpen_1664.
* Mercaptopyruvate <=> L-Cysteine. L-Cysteine + 2-Oxoglutarate <=> Mercaptopyruvate + Glutamate (R00896, EC 2.6.1.1). Catalysed by aspartate aminotransferase: Tpen_0081, Tpen_0255, Tpen_1417, Tpen_1664.
* Phosphoenolpyruvate <=> Pyruvate. Nucleoside triphosphate + Pyruvate <=> NDP + Phosphoenolpyruvate (R02320, EC 2.7.1.40). Catalysed by pyruvate kinase: Tpen_0330.
* Glyoxylate <=> Glycolate. Glycolate + NAD+ <=> Glyoxylate + NADH + H+ (R00717, EC 1.1.1.26). Catalysed by glyoxylate reductase: Tpen_0823.
* 5'-Methylthioadenosine <=> 5'-S-Methyl-5'-thioinosine. 5'-Methylthioadenosine + H2O <=> 5'-S-Methyl-5'-thioinosine + Ammonia (R09660, EC 3.5.4.31). Catalysed by 5-methylthioadenosine/S-adenosylhomocysteine deaminase: Tpen_0059.
* (S)-3-Hydroxyisobutyrate <=> (S)-Methylmalonate semialdehyde. (S)-3-Hydroxyisobutyrate + NAD+ <=> (S)-Methylmalonate semialdehyde + NADH + H+ (R05066, EC 1.1.1.31). Catalysed by 3-hydroxyisobutyrate dehydrogenase: Tpen_0076.
* Mandelonitrile <=> Prunasin. Prunasin + H2O <=> Mandelonitrile + D-Glucose (R02558, EC 3.2.1.21). Catalysed by beta-glucosidase: Tpen_1494.
* Prunasin <=> Amygdalin. Prunasin + D-Glucose <=> Amygdalin + H2O (R02985, EC 3.2.1.21). Catalysed by beta-glucosidase: Tpen_1494.
* Quercetin <=> Isoquercitrin. Isoquercitrin + H2O <=> Quercetin + beta-D-Glucose (R13065, EC 3.2.1.21). Catalysed by beta-glucosidase: Tpen_1494.
* Itaconate <=> Itaconyl-CoA. ATP + Itaconate + CoA <=> ADP + Orthophosphate + Itaconyl-CoA (R02404, EC 6.2.1.5). Catalysed by succinyl-CoA synthetase alpha subunit: Tpen_0517; succinyl-CoA synthetase beta subunit: Tpen_0516.
* GDP <=> GTP. GTP + Pyruvate <=> GDP + Phosphoenolpyruvate (R00430, EC 2.7.1.40). Catalysed by pyruvate kinase: Tpen_0330.
* GTP <=> 3',5'-Cyclic GMP. GTP <=> 3',5'-Cyclic GMP + Diphosphate (R00434, EC 4.6.1.1). Catalysed by adenylate cyclase, class 2: Tpen_0038.
* Xanthosine 5'-phosphate <=> Xanthosine. Xanthosine 5'-phosphate + H2O <=> Xanthosine + Orthophosphate (R02719, EC 3.1.3.5). Catalysed by 5'/3'-nucleotidase: Tpen_0142, Tpen_1004.
* dGTP <=> dGMP. dGTP + H2O <=> dGMP + Diphosphate (R01855, EC 3.6.1.-). Catalysed by XTP/dITP diphosphohydrolase: Tpen_0916.
* Deoxyguanosine <=> dGMP. dGMP + H2O <=> Deoxyguanosine + Orthophosphate (R01968, EC 3.1.3.5). Catalysed by 5'/3'-nucleotidase: Tpen_0142, Tpen_1004.
* GTP <=> dGTP. GTP + Formate <=> dGTP + CO2 + H2O (R11633, EC 1.1.98.6). Catalysed by ribonucleoside-triphosphate reductase (formate): Tpen_0335.
* Folinic acid <=> 5,10-Methenyltetrahydrofolate. ATP + Folinic acid + H+ <=> ADP + Orthophosphate + 5,10-Methenyltetrahydrofolate (R02301, EC 6.3.3.2). Catalysed by 5-formyltetrahydrofolate cyclo-ligase: Tpen_0101, Tpen_1007.
* Adenylyl sulfate <=> P1,P4-Bis(5'-adenosyl)tetraphosphate. Adenylyl sulfate + ATP <=> Sulfate + P1,P4-Bis(5'-adenosyl)tetraphosphate (R01618, EC 2.7.7.53). Catalysed by ATP adenylyltransferase: Tpen_0562.
* AMP <=> Adenine. AMP + Diphosphate <=> Adenine + 5-Phospho-alpha-D-ribose 1-diphosphate (R00190, EC 2.4.2.7). Catalysed by adenine phosphoribosyltransferase: Tpen_1102.
* P1,P4-Bis(5'-adenosyl)tetraphosphate <=> ADP. ADP + ATP <=> Orthophosphate + P1,P4-Bis(5'-adenosyl)tetraphosphate (R00126, EC 2.7.7.53). Catalysed by ATP adenylyltransferase: Tpen_0562.
* ATP <=> 3',5'-Cyclic AMP. ATP <=> 3',5'-Cyclic AMP + Diphosphate (R00089, EC 4.6.1.1). Catalysed by adenylate cyclase, class 2: Tpen_0038.
* dATP <=> dADP. dATP + Pyruvate <=> dADP + Phosphoenolpyruvate (R01138, EC 2.7.1.40). Catalysed by pyruvate kinase: Tpen_0330.
* dADP <=> dAMP. ATP + dAMP <=> ADP + dADP (R01547, EC 2.7.4.3). Catalysed by adenylate kinase: Tpen_0010, Tpen_0167, Tpen_0438; adenylate kinase: Tpen_0444.
* dAMP <=> Deoxyadenosine. dAMP + H2O <=> Deoxyadenosine + Orthophosphate (R02088, EC 3.1.3.5). Catalysed by 5'/3'-nucleotidase: Tpen_0142, Tpen_1004.
* ATP <=> dATP. ATP + Formate <=> dATP + CO2 + H2O (R11634, EC 1.1.98.6). Catalysed by ribonucleoside-triphosphate reductase (formate): Tpen_0335.
* Hydrogen sulfide <=> Sulfur. Hydrogen sulfide + NAD+ <=> Sulfur + NADH + H+ (R10419, EC 1.8.1.18). Catalysed by CoA-dependent NAD(P)H sulfur oxidoreductase: Tpen_0143.
* Hydrogen sulfide <=> Sulfur. Hydrogen sulfide + NADP+ <=> Sulfur + NADPH + H+ (R10438, EC 1.8.1.18). Catalysed by CoA-dependent NAD(P)H sulfur oxidoreductase: Tpen_0143.
* 1-(5'-Phosphoribosyl)-5-amino-4-imidazolecarboxamide <=> 5-Amino-4-imidazolecarboxyamide. 1-(5'-Phosphoribosyl)-5-amino-4-imidazolecarboxamide + Diphosphate <=> 5-Amino-4-imidazolecarboxyamide + 5-Phospho-alpha-D-ribose 1-diphosphate (R04378, EC 2.4.2.7). Catalysed by adenine phosphoribosyltransferase: Tpen_1102.
* 3-Methyl-2-oxobutanoic acid <=> L-Valine. L-Valine + Pyruvate <=> 3-Methyl-2-oxobutanoic acid + L-Alanine (R01215, EC 2.6.1.66). Catalysed by alanine-synthesizing transaminase: Tpen_0027.
* 2-Oxobutanoate <=> Propanoyl-CoA. 2 Oxidized ferredoxin + 2-Oxobutanoate + CoA <=> 2 Reduced ferredoxin + Propanoyl-CoA + CO2 + 2 H+ (R01199, EC 1.2.7.1). Catalysed by pyruvate ferredoxin oxidoreductase alpha subunit: Tpen_0542, Tpen_0573; pyruvate ferredoxin oxidoreductase beta subunit: Tpen_0543, Tpen_0574; pyruvate ferredoxin oxidoreductase delta subunit: Tpen_0541, Tpen_0572; pyruvate ferredoxin oxidoreductase gamma subunit: Tpen_0540, Tpen_0571.
* D-Fructose 1-phosphate <=> Glycerone phosphate. D-Fructose 1-phosphate <=> Glycerone phosphate + D-Glyceraldehyde (R02568, EC 4.1.2.13). Catalysed by fructose 1,6-bisphosphate aldolase/phosphatase: Tpen_0196; fructose-bisphosphate aldolase, class I: Tpen_0837, Tpen_1648.
* D-Mannose <=> D-Mannose 6-phosphate. Protein N(pi)-phospho-L-histidine + D-Mannose <=> Protein histidine + D-Mannose 6-phosphate (R02630, EC 2.7.1.191). Catalysed by mannose PTS system EIIA component: Tpen_1098; mannose PTS system EIID component: Tpen_1100.
* beta-D-Glucose <=> beta-D-Glucose 6-phosphate. ATP + beta-D-Glucose <=> ADP + beta-D-Glucose 6-phosphate (R01600, EC 2.7.1.2). Catalysed by glucokinase: Tpen_0901.
* CMP <=> Cytidine. CMP + H2O <=> Cytidine + Orthophosphate (R00511, EC 3.1.3.5). Catalysed by 5'/3'-nucleotidase: Tpen_0142, Tpen_1004.
* CDP <=> CMP. ATP + CMP <=> ADP + CDP (R00512, EC 2.7.4.25). Catalysed by CMP/dCMP kinase: Tpen_0626.
* dCTP <=> dUTP. dCTP + H2O <=> dUTP + Ammonia (R02325, EC 3.5.4.13). Catalysed by dCTP deaminase: Tpen_0140.
* dUDP <=> dUMP. ATP + dUMP <=> ADP + dUDP (R02098, EC 2.7.4.9). Catalysed by dTMP kinase: Tpen_1026.
* dUTP <=> UTP. UTP + Formate <=> dUTP + CO2 + H2O (R11635, EC 1.1.98.6). Catalysed by ribonucleoside-triphosphate reductase (formate): Tpen_0335.
* CTP <=> dCTP. CTP + Formate <=> dCTP + CO2 + H2O (R11636, EC 1.1.98.6). Catalysed by ribonucleoside-triphosphate reductase (formate): Tpen_0335.
* L-Serine <=> L-Cysteine. L-Serine + Hydrogen sulfide <=> L-Cysteine + H2O (R00891, EC 4.2.1.22). Catalysed by cysteine synthase / O-phosphoserine sulfhydrylase / cystathionine beta-synthase: Tpen_1605.
* Chitobiose <=> N-Acetyl-D-glucosamine. Chitobiose + H2O <=> 2 N-Acetyl-D-glucosamine (R00022, EC 3.2.1.52). Catalysed by hexosaminidase: Tpen_1297.
* Heme <=> Heme O. Heme + H2O + trans,trans-Farnesyl diphosphate <=> Heme O + Diphosphate (R07411, EC 2.5.1.141). Catalysed by heme o synthase: Tpen_1040.
* Hydroxyproline <=> L-1-Pyrroline-3-hydroxy-5-carboxylate. Hydroxyproline + NAD+ <=> L-1-Pyrroline-3-hydroxy-5-carboxylate + NADH + H+ (R03291, EC 1.5.1.2). Catalysed by pyrroline-5-carboxylate reductase: Tpen_1839.
* Hydroxyproline <=> L-1-Pyrroline-3-hydroxy-5-carboxylate. Hydroxyproline + NADP+ <=> L-1-Pyrroline-3-hydroxy-5-carboxylate + NADPH + H+ (R03293, EC 1.5.1.2). Catalysed by pyrroline-5-carboxylate reductase: Tpen_1839.
* alpha-D-Ribose 1-phosphate <=> D-Ribose 5-phosphate (R01057, EC 5.4.2.2). Catalysed by phosphomannomutase / phosphoglucomutase: Tpen_0810.
* UMP <=> Uridine. UMP + H2O <=> Uridine + Orthophosphate (R00963, EC 3.1.3.5). Catalysed by 5'/3'-nucleotidase: Tpen_0142, Tpen_1004.
* UMP <=> Uracil. UMP + Diphosphate <=> Uracil + 5-Phospho-alpha-D-ribose 1-diphosphate (R00966, EC 2.4.2.9). Catalysed by uracil phosphoribosyltransferase: Tpen_0047.
* Riboflavin <=> FMN. CTP + Riboflavin <=> CDP + FMN (R08574, EC 2.7.1.161). Catalysed by riboflavin kinase, archaea type: Tpen_0098.
* Thiamin diphosphate <=> Thiamin monophosphate. Thiamin diphosphate + H2O <=> Thiamin monophosphate + Orthophosphate (R00615, EC 3.6.1.15). Catalysed by nucleoside-triphosphatase: Tpen_1005.
* Thiamin diphosphate <=> Thiamin triphosphate. Thiamin diphosphate + ADP <=> Thiamin triphosphate + AMP (R11319, EC 2.7.4.3). Catalysed by adenylate kinase: Tpen_0010, Tpen_0167, Tpen_0438.
* Inositol 1-phosphate <=> myo-Inositol. Inositol 1-phosphate + H2O <=> myo-Inositol + Orthophosphate (R01185, EC 3.1.3.25). Catalysed by myo-inositol-1(or 4)-monophosphatase: Tpen_0200.
* myo-Inositol <=> 2,4,6/3,5-Pentahydroxycyclohexanone. myo-Inositol + NAD+ <=> 2,4,6/3,5-Pentahydroxycyclohexanone + NADH + H+ (R01183, EC 1.1.1.18). Catalysed by myo-inositol 2-dehydrogenase / D-chiro-inositol 1-dehydrogenase: Tpen_1013.
* D-Tagaturonate <=> D-Fructuronate (R11624, EC 5.1.2.7). Catalysed by tagaturonate epimerase: Tpen_1507.
* 2-Polyprenyl-6-methoxy-1,4-benzoquinone <=> 2-Polyprenyl-3-methyl-6-methoxy-1,4-benzoquinone. 2-Polyprenyl-6-methoxy-1,4-benzoquinone + S-Adenosyl-L-methionine <=> 2-Polyprenyl-3-methyl-6-methoxy-1,4-benzoquinone + S-Adenosyl-L-homocysteine (R08774). Catalysed by demethylmenaquinone methyltransferase / 2-methoxy-6-polyprenyl-1,4-benzoquinol methylase: Tpen_0116.
* Links Ubiquinol and Ubiquinone. 2 Ubiquinol + Oxygen + 4 H+ <=> 2 Ubiquinone + 2 H2O + 4 H+ (R11325, EC 7.1.1.7). Catalysed by cytochrome bd ubiquinol oxidase subunit I: Tpen_1505, Tpen_1506.
* D-Glucose + ADP-glucose <=> alpha,alpha-Trehalose. ADP-glucose + D-Glucose <=> alpha,alpha-Trehalose + ADP (R08946, EC 2.4.1.245). Catalysed by trehalose synthase: Tpen_1592.
* Cellobiose <=> D-Glucose. Cellobiose + H2O <=> 2 D-Glucose (R00306, EC 3.2.1.21). Catalysed by beta-glucosidase: Tpen_1494.
* Cellodextrin <=> Cellobiose. Cellodextrin + (n-2) H2O <=> (n-2) D-Glucose + Cellobiose (R02887, EC 3.2.1.21). Catalysed by beta-glucosidase: Tpen_1494.
* beta-D-Glucoside <=> D-Glucose. beta-D-Glucoside + H2O <=> D-Glucose + ROH (R03527, EC 3.2.1.21). Catalysed by beta-glucosidase: Tpen_1494.
* UDP-glucose <=> alpha,alpha-Trehalose. UDP-glucose + D-Glucose <=> alpha,alpha-Trehalose + UDP (R11306, EC 2.4.1.245). Catalysed by trehalose synthase: Tpen_1592.
* 5-Dehydro-4-deoxy-D-glucarate <=> 2-Hydroxy-3-oxopropanoate. 5-Dehydro-4-deoxy-D-glucarate <=> Pyruvate + 2-Hydroxy-3-oxopropanoate (R02754, EC 4.1.2.20). Catalysed by 2-dehydro-3-deoxyglucarate aldolase: Tpen_1624.
* Nicotinate D-ribonucleotide <=> Nicotinate. Nicotinate D-ribonucleotide + Diphosphate + ADP + Orthophosphate <=> Nicotinate + 5-Phospho-alpha-D-ribose 1-diphosphate + ATP + H2O + H+ (R01724, EC 6.3.4.21). Catalysed by nicotinate phosphoribosyltransferase: Tpen_0859.
* Nicotinate D-ribonucleotide <=> Nicotinate D-ribonucleoside. Nicotinate D-ribonucleotide + H2O <=> Nicotinate D-ribonucleoside + Orthophosphate (R03346, EC 3.1.3.5). Catalysed by 5'/3'-nucleotidase: Tpen_0142, Tpen_1004.
* NAD+ <=> NADP+. ATP + NAD+ <=> ADP + NADP+ (R00104, EC 2.7.1.23). Catalysed by NAD+ kinase: Tpen_0523.
* dGDP <=> dGTP. dGTP + Pyruvate <=> dGDP + Phosphoenolpyruvate (R01858, EC 2.7.1.40). Catalysed by pyruvate kinase: Tpen_0330.
* dCDP <=> dCMP. ATP + dCMP <=> ADP + dCDP (R01665, EC 2.7.4.25). Catalysed by CMP/dCMP kinase: Tpen_0626.
* Formate <=> CO2. Formate + NAD+ <=> H+ + CO2 + NADH (R00519, EC 1.17.1.9). Catalysed by formate dehydrogenase major subunit: Tpen_1408; formate dehydrogenase iron-sulfur subunit: Tpen_0189, Tpen_1409; formate dehydrogenase subunit gamma: Tpen_1410.
* Formate <=> CO2. Formate + Coenzyme F420 <=> CO2 + Reduced coenzyme F420 (R10797, EC 1.17.98.3). Catalysed by formate dehydrogenase (coenzyme F420) alpha subunit: Tpen_0190.
* Indole <=> L-Tryptophan. L-Serine + Indole <=> L-Tryptophan + H2O (R00674, EC 4.2.1.20). Catalysed by tryptophan synthase beta chain: Tpen_0890.
* D-Gluconic acid <=> 6-Phospho-D-gluconate. ATP + D-Gluconic acid <=> ADP + 6-Phospho-D-gluconate (R01737, EC 2.7.1.12). Catalysed by gluconokinase: Tpen_1616, Tpen_1622.
* O-Phospho-L-serine <=> L-Cysteine. O-Phospho-L-serine + Hydrogen sulfide <=> L-Cysteine + Orthophosphate (R07274, EC 2.5.1.47, 2.5.1.65). Catalysed by cysteine synthase: Tpen_1395; cysteine synthase / O-phosphoserine sulfhydrylase / cystathionine beta-synthase: Tpen_1605.
* O-Phospho-L-serine <=> L-Serine. ADP + L-Serine <=> AMP + O-Phospho-L-serine (R12342, EC 2.7.1.226). Catalysed by L-serine kinase (ADP): Tpen_1066, Tpen_1604.
* Thymidine <=> dTMP. dTMP + H2O <=> Thymidine + Orthophosphate (R01569, EC 3.1.3.5). Catalysed by 5'/3'-nucleotidase: Tpen_0142, Tpen_1004.
* Biotin <=> Biotinyl-5'-AMP. ATP + Biotin <=> Diphosphate + Biotinyl-5'-AMP (R01074, EC 6.3.4.15). Catalysed by BirA family transcriptional regulator, biotin operon repressor / biotin---[acetyl-CoA-carboxylase] ligase: Tpen_1488.
* Biotinyl-5'-AMP <=> Holo-[carboxylase]. Biotinyl-5'-AMP + Apo-[carboxylase] <=> AMP + Holo-[carboxylase] (R05145, EC 6.3.4.15). Catalysed by BirA family transcriptional regulator, biotin operon repressor / biotin---[acetyl-CoA-carboxylase] ligase: Tpen_1488.
* Starch <=> Dextrin. Starch <=> Dextrin + Maltose (R02112, EC 3.2.1.1, 3.2.1.133). Catalysed by cyclomaltodextrinase / maltogenic alpha-amylase / neopullulanase: Tpen_1458; alpha-amylase: Tpen_0135.
* Starch <=> Cyclomaltodextrin (R11260, EC 2.4.1.19). Catalysed by cyclomaltodextrin glucanotransferase: Tpen_1454.
* Cyclomaltodextrin <=> Maltodextrin. Cyclomaltodextrin + H2O <=> Maltodextrin (R03122, EC 3.2.1.54). Catalysed by cyclomaltodextrinase / maltogenic alpha-amylase / neopullulanase: Tpen_1458.
* Maltodextrin <=> Maltose. Maltodextrin + H2O <=> Maltose (R11262, EC 3.2.1.1, 3.2.1.133). Catalysed by cyclomaltodextrinase / maltogenic alpha-amylase / neopullulanase: Tpen_1458; alpha-amylase: Tpen_0135.
* Maltose <=> D-Glucose. Amylose + n D-Glucose <=> n Maltose (R05196, EC 2.4.1.25). Catalysed by 4-alpha-glucanotransferase: Tpen_0210, Tpen_0791.
* S-Adenosyl-L-homocysteine <=> S-Inosyl-L-homocysteine. S-Adenosyl-L-homocysteine + H2O <=> S-Inosyl-L-homocysteine + Ammonia (R00193, EC 3.5.4.28). Catalysed by 5-methylthioadenosine/S-adenosylhomocysteine deaminase: Tpen_0059.
* Naringenin <=> Naringenin 7-O-beta-D-glucoside. Naringenin 7-O-beta-D-glucoside + H2O <=> Naringenin + beta-D-Glucose (R13081, EC 3.2.1.21). Catalysed by beta-glucosidase: Tpen_1494.
* (S)-4-Hydroxymandelonitrile <=> Dhurrin. Dhurrin + H2O <=> (S)-4-Hydroxymandelonitrile + beta-D-Glucose (R10035, EC 3.2.1.21). Catalysed by beta-glucosidase: Tpen_1494.
* Molybdoenzyme molybdenum cofactor <=> Guanylyl molybdenum cofactor. Molybdoenzyme molybdenum cofactor + GTP <=> Guanylyl molybdenum cofactor + Diphosphate (R11581, EC 2.7.7.77). Catalysed by molybdenum cofactor guanylyltransferase: Tpen_0178.
* Propanoate <=> Propanoyl-CoA. ATP + Propanoate + CoA <=> ADP + Orthophosphate + Propanoyl-CoA (R00920, EC 6.2.1.13). Catalysed by acetate---CoA ligase (ADP-forming) subunit alpha: Tpen_0336; acetate---CoA ligase (ADP-forming) subunit beta: Tpen_0109; acetate---CoA ligase (ADP-forming): Tpen_0602.
* Propanoate <=> Propanoyl-CoA. ATP + Propanoate + CoA <=> AMP + Diphosphate + Propanoyl-CoA (R00925, EC 6.2.1.1). Catalysed by acetyl-CoA synthetase: Tpen_0893, Tpen_1611.
* myo-Inositol 4-phosphate <=> myo-Inositol. myo-Inositol 4-phosphate + H2O <=> myo-Inositol + Orthophosphate (R01186, EC 3.1.3.25). Catalysed by myo-inositol-1(or 4)-monophosphatase: Tpen_0200.
* 1D-myo-Inositol 3-phosphate <=> CDP-1L-myo-inositol. CTP + 1D-myo-Inositol 3-phosphate <=> Diphosphate + CDP-1L-myo-inositol (R09669, EC 2.7.7.74). Catalysed by 1L-myo-inositol 1-phosphate cytidylyltransferase: Tpen_1250.
* 3,4-Dihydroxymandelaldehyde <=> 3,4-Dihydroxyphenylethyleneglycol. 3,4-Dihydroxyphenylethyleneglycol + NAD+ <=> 3,4-Dihydroxymandelaldehyde + NADH + H+ (R04880, EC 1.1.1.1). Catalysed by alcohol dehydrogenase: Tpen_1516.
* Creatinine <=> Creatine. Creatinine + H2O <=> Creatine (R01884, EC 3.5.2.10). Catalysed by creatinine amidohydrolase: Tpen_1805.
* 3'-Phosphoadenylyl sulfate <=> Adenylyl sulfate. 3'-Phosphoadenylyl sulfate + H2O <=> Adenylyl sulfate + Orthophosphate (R00508, EC 3.1.3.7). Catalysed by bifunctional oligoribonuclease and PAP phosphatase NrnA: Tpen_0934.
* Lactose <=> alpha-D-Glucose + D-Galactose. Lactose + H2O <=> alpha-D-Glucose + D-Galactose (R01678, EC 3.2.1.23). Catalysed by beta-galactosidase: Tpen_1110, Tpen_1675.
* sn-Glycerol 3-phosphate <=> Glycerol. ATP + Glycerol <=> ADP + sn-Glycerol 3-phosphate (R00847, EC 2.7.1.30). Catalysed by glycerol kinase: Tpen_1128, Tpen_1373.
* sn-Glycerol 3-phosphate <=> Glycerone phosphate. sn-Glycerol 3-phosphate + FAD <=> Glycerone phosphate + FADH2 (R00848, EC 1.1.5.3). Catalysed by glycerol-3-phosphate dehydrogenase: Tpen_1127, Tpen_1375.
* Acylglycerone phosphate <=> O-Alkylglycerone phosphate. Acylglycerone phosphate + Long-chain alcohol <=> O-Alkylglycerone phosphate + Long-chain acid anion (R04311, EC 2.5.1.26). Catalysed by alkyldihydroxyacetonephosphate synthase: Tpen_1372.
* N-Acetyl-D-glucosamine 6-phosphate <=> D-Glucosamine 6-phosphate. N-Acetyl-D-glucosamine 6-phosphate + H2O <=> D-Glucosamine 6-phosphate + Acetate (R02059, EC 3.5.1.25). Catalysed by N-acetylglucosamine-6-phosphate deacetylase: Tpen_1093.
* Globotriaosylceramide <=> Globoside. H2O + Globoside <=> N-Acetyl-D-galactosamine + Globotriaosylceramide (R05963, EC 3.2.1.52). Catalysed by hexosaminidase: Tpen_1297.
* GM3 <=> GM2. GM2 + H2O <=> GM3 + N-Acetyl-D-galactosamine (R06004, EC 3.2.1.52). Catalysed by hexosaminidase: Tpen_1297.
* D-Glucose 6-phosphate <=> D-Glucose. ATP + D-Glucose <=> ADP + D-Glucose 6-phosphate (R00299, EC 2.7.1.2). Catalysed by glucokinase: Tpen_0901.
* D-Glucose 6-phosphate <=> D-Fructose 6-phosphate (R00771, EC 5.3.1.9). Catalysed by glucose/mannose-6-phosphate isomerase: Tpen_0660.
* D-Glucose 6-phosphate <=> 1D-myo-Inositol 3-phosphate (R07324, EC 5.5.1.4). Catalysed by myo-inositol-1-phosphate synthase: Tpen_1660.
* Lactosylceramide <=> Glucosylceramide. Lactosylceramide + H2O <=> Glucosylceramide + D-Galactose (R03355, EC 3.2.1.23). Catalysed by beta-galactosidase: Tpen_1110, Tpen_1675.
* Lactosylceramide sulfate <=> Gangliotriaosylceramide-II3 sulfate. Gangliotriaosylceramide-II3 sulfate + H2O <=> Lactosylceramide sulfate + N-Acetyl-D-galactosamine (R12963, EC 3.2.1.52). Catalysed by hexosaminidase: Tpen_1297.
* Cys-Gly <=> Glycine + L-Cysteine. Cys-Gly + H2O <=> L-Cysteine + Glycine (R00899, EC 3.4.11.2). Catalysed by aminopeptidase N: Tpen_1225.
* R-S-Cysteinylglycine <=> S-Substituted L-cysteine. R-S-Cysteinylglycine + H2O <=> S-Substituted L-cysteine + Glycine (R04951, EC 3.4.11.2). Catalysed by aminopeptidase N: Tpen_1225.
* L-Fuculose 1-phosphate <=> Glycerone phosphate. L-Fuculose 1-phosphate <=> Glycerone phosphate + (S)-Lactaldehyde (R02262, EC 4.1.2.17). Catalysed by L-fuculose-phosphate aldolase: Tpen_1465.
* L-Asparagine <=> L-Aspartate. L-Asparagine + H2O <=> L-Aspartate + Ammonia (R00485, EC 3.5.1.1). Catalysed by L-asparaginase / beta-aspartyl-peptidase: Tpen_0841.
* ITP <=> IDP. ITP + H2O <=> IDP + Orthophosphate (R00719, EC 3.6.1.73). Catalysed by inosine/xanthosine triphosphatase: Tpen_1630.
* ITP <=> IMP. ITP + H2O <=> IMP + Diphosphate (R00720, EC 3.6.1.66). Catalysed by XTP/dITP diphosphohydrolase: Tpen_0916.
* Ethanol <=> Acetaldehyde. Ethanol + NAD+ <=> Acetaldehyde + NADH + H+ (R00754, EC 1.1.1.1). Catalysed by alcohol dehydrogenase: Tpen_1516.
* ADP-ribose <=> D-Ribose 5-phosphate. ADP-ribose + H2O <=> AMP + D-Ribose 5-phosphate (R01054, EC 3.6.1.13, 3.6.1.-). Catalysed by ADP-ribose diphosphatase: Tpen_1768.
* Deoxycytidine <=> dCMP. dCMP + H2O <=> Deoxycytidine + Orthophosphate (R01664, EC 3.1.3.5). Catalysed by 5'/3'-nucleotidase: Tpen_0142, Tpen_1004.
* Nicotinamide-beta-riboside <=> Nicotinamide D-ribonucleotide. Nicotinamide D-ribonucleotide + H2O <=> Nicotinamide-beta-riboside + Orthophosphate (R02323, EC 3.1.3.5). Catalysed by 5'/3'-nucleotidase: Tpen_0142, Tpen_1004.
* Nicotinamide D-ribonucleotide <=> NAD+. ATP + Nicotinamide D-ribonucleotide <=> Diphosphate + NAD+ (R00137, EC 2.7.7.1). Catalysed by nicotinamide-nucleotide adenylyltransferase: Tpen_0576, Tpen_0898.
* Deoxyuridine <=> dUMP. dUMP + H2O <=> Deoxyuridine + Orthophosphate (R02102, EC 3.1.3.5). Catalysed by 5'/3'-nucleotidase: Tpen_0142, Tpen_1004.
* Deoxyuridine <=> Uracil. Deoxyuridine + Orthophosphate <=> Uracil + 2-Deoxy-D-ribose 1-phosphate (R02484, EC 2.4.2.3). Catalysed by uridine phosphorylase: Tpen_1240.
* beta-D-Fructose 6-phosphate <=> alpha-D-Glucose 6-phosphate. alpha-D-Glucose 6-phosphate <=> beta-D-Fructose 6-phosphate (R02740, EC 5.3.1.9). Catalysed by glucose/mannose-6-phosphate isomerase: Tpen_0660.
* 2-Deoxy-D-ribose 5-phosphate <=> D-Glyceraldehyde 3-phosphate. 2-Deoxy-D-ribose 5-phosphate <=> D-Glyceraldehyde 3-phosphate + Acetaldehyde (R01066, EC 4.1.2.4). Catalysed by deoxyribose-phosphate aldolase: Tpen_0763.
* 3-Oxoacyl-[acyl-carrier protein] <=> (3R)-3-Hydroxyacyl-[acyl-carrier protein]. (3R)-3-Hydroxyacyl-[acyl-carrier protein] + NADP+ <=> 3-Oxoacyl-[acyl-carrier protein] + NADPH + H+ (R02767, EC 1.1.1.100). Catalysed by 3-oxoacyl-[acyl-carrier protein] reductase: Tpen_1821.
* XTP <=> Xanthosine 5'-phosphate. XTP + H2O <=> Xanthosine 5'-phosphate + Diphosphate (R02720, EC 3.6.1.66). Catalysed by XTP/dITP diphosphohydrolase: Tpen_0916.
* 3'-AMP <=> Adenosine. 3'-AMP + H2O <=> Adenosine + Orthophosphate (R01562, EC 3.1.3.6). Catalysed by 5'/3'-nucleotidase: Tpen_0142, Tpen_1004.
* 3'-UMP <=> Uridine. 3'-UMP + H2O <=> Uridine + Orthophosphate (R01877, EC 3.1.3.6). Catalysed by 5'/3'-nucleotidase: Tpen_0142, Tpen_1004.
* Carbamate <=> Carbamoyl phosphate. ATP + Carbamate <=> ADP + Carbamoyl phosphate (R01395, EC 2.7.2.2). Catalysed by carbamate kinase: Tpen_0172.
* D-Allose 6-phosphate <=> D-Allulose 6-phosphate (R09030, EC 5.3.1.6). Catalysed by ribose 5-phosphate isomerase B: Tpen_1241.
* L-Selenocysteine <=> L-Alanine + Hydrogen selenide. L-Selenocysteine + Reduced acceptor <=> Hydrogen selenide + L-Alanine + Acceptor (R03599, EC 4.4.1.16). Catalysed by cysteine desulfurase / selenocysteine lyase: Tpen_0949.
* Glutaminyl-tRNA <=> L-Glutamyl-tRNA(Gln). Glutaminyl-tRNA + L-Glutamate + Orthophosphate + ADP <=> L-Glutamyl-tRNA(Gln) + L-Glutamine + ATP + H2O (R03905, EC 6.3.5.7). Catalysed by glutamyl-tRNA(Gln) amidotransferase subunit E: Tpen_0360; glutamyl-tRNA(Gln) amidotransferase subunit D: Tpen_0361.
* 3'-CMP <=> Cytidine. 3'-CMP + H2O <=> Cytidine + Orthophosphate (R02370, EC 3.1.3.6). Catalysed by 5'/3'-nucleotidase: Tpen_0142, Tpen_1004.
* Globoside <=> alpha-D-Galactosyl-(1->4)-beta-D-galactosyl-(1->4)-beta-D-glucosyl-(1<->1)-ceramide. alpha-D-Galactosyl-(1->4)-beta-D-galactosyl-(1->4)-beta-D-glucosyl-(1<->1)-ceramide + N-Acetyl-D-galactosamine <=> Globoside + H2O (R04184, EC 3.2.1.52). Catalysed by hexosaminidase: Tpen_1297.
* N-Acetyl-D-galactosaminyl-(N-acetylneuraminyl)-D-galactosyl-D-glucosylceramide <=> GM3. N-Acetyl-D-galactosaminyl-(N-acetylneuraminyl)-D-galactosyl-D-glucosylceramide + H2O <=> GM3 + N-Acetyl-D-galactosamine (R04586, EC 3.2.1.52). Catalysed by hexosaminidase: Tpen_1297.
* Selenohomocysteine <=> L-Selenomethionine. Selenohomocysteine + 5-Methyltetrahydropteroyltri-L-glutamate <=> L-Selenomethionine + Tetrahydropteroyltri-L-glutamate (R09365, EC 2.1.1.14). Catalysed by 5-methyltetrahydropteroyltriglutamate--homocysteine methyltransferase: Tpen_1819.
* L-Selenomethionine <=> Selenomethionyl-tRNA(Met). ATP + L-Selenomethionine + tRNA(Met) <=> AMP + Diphosphate + Selenomethionyl-tRNA(Met) (R04773, EC 6.1.1.10). Catalysed by methionyl-tRNA synthetase: Tpen_0615.
* GA2 <=> Lactosylceramide. GA2 + H2O <=> Lactosylceramide + N-Acetyl-D-galactosamine (R03492, EC 3.2.1.52). Catalysed by hexosaminidase: Tpen_1297.
* Guanosine 3'-phosphate <=> Guanosine. Guanosine 3'-phosphate + H2O <=> Guanosine + Orthophosphate (R02148, EC 3.1.3.6). Catalysed by 5'/3'-nucleotidase: Tpen_0142, Tpen_1004.
* trans-3-Chloroallyl aldehyde <=> trans-3-Chloro-2-propene-1-ol. trans-3-Chloro-2-propene-1-ol + NAD+ <=> trans-3-Chloroallyl aldehyde + NADH + H+ (R05233, EC 1.1.1.1). Catalysed by alcohol dehydrogenase: Tpen_1516.
* cis-3-Chloroallyl aldehyde <=> cis-3-Chloro-2-propene-1-ol. cis-3-Chloro-2-propene-1-ol + NAD+ <=> cis-3-Chloroallyl aldehyde + NADH + H+ (R05234, EC 1.1.1.1). Catalysed by alcohol dehydrogenase: Tpen_1516.
* 1D-chiro-Inositol <=> 1-Keto-D-chiro-inositol. 1D-chiro-Inositol + NAD+ <=> 1-Keto-D-chiro-inositol + NADH + H+ (R09951, EC 1.1.1.369). Catalysed by myo-inositol 2-dehydrogenase / D-chiro-inositol 1-dehydrogenase: Tpen_1013.
* Linamarin <=> Acetone cyanohydrin. Linamarin + H2O <=> Acetone cyanohydrin + beta-D-Glucose (R10040, EC 3.2.1.21). Catalysed by beta-glucosidase: Tpen_1494.
* Daidzin <=> Daidzein. Daidzin + H2O <=> Daidzein + beta-D-Glucose (R13051, EC 3.2.1.21). Catalysed by beta-glucosidase: Tpen_1494.

Other genes on the map
* Tpen_1427: plasma-membrane proton-efflux P-type ATPase [K01535; EC 7.1.2.1]
* Tpen_0812: V-type H+-transporting ATPase subunit E [K02107]
* Tpen_0342: Sodium-transporting two-sector ATPase [K02117; EC 7.1.2.2, 7.2.2.1]
* Tpen_0341: Sodium-transporting two-sector ATPase [K02118]
* Tpen_0340: V-type ATPase, D subunit [K02120]
* Tpen_0813: H+-transporting two-sector ATPase, E subunit [K02121]
* Tpen_0337: V-type ATPase, 116 kDa subunit [K02123]
* Tpen_0338: H+-transporting two-sector ATPase, C subunit [K02124]
* Tpen_0226: FAD-dependent pyridine nucleotide-disulphide oxidoreductase [K03885; EC 1.6.5.9]

Modules complete in this genome
* C10-C20 isoprenoid biosynthesis, bacteria (M00364)
* C10-C20 isoprenoid biosynthesis, archaea (M00365)
* Methionine degradation (M00035)
* Polyamine biosynthesis, arginine => agmatine => putrescine => spermidine (M00133)
* Glycolysis, core module involving three-carbon compounds (M00002)
* Gluconeogenesis, oxaloacetate => fructose-6P (M00003)
* PRPP biosynthesis, ribose-5P => PRPP (M00005)
* UDP-Glc biosynthesis, Glc => UDP-Glc (M00549)
* UDP-Gal biosynthesis, Gal => UDP-Gal (M00554)
* Pentose phosphate pathway, archaea, fructose-6P => ribose-5P (M00580)
* Pyruvate oxidation, pyruvate => acetyl-CoA (M00307)
* Molybdenum cofactor biosynthesis, GTP => molybdenum cofactor (M00880)
* Pentose bisphosphate pathway (nucleoside degradation), archaea, nucleoside/NMP => 3-PGA/glycerone phosphate (M00968)
* GDP-Man biosynthesis, Fru-6P => GDP-Man (M01000)
* Sulfur reduction, sulfur => sulfide (M00986)
